1,4-dichlorobenzene degradation in an organism or community that the file does not name
Subsystem of filtered-Reactions.tbl (DriesClose/Validation-PaRMMoSaHN), a genome-scale metabolic model of an organism or community that the file does not name. It holds 3 reactions and 3 genes.

1. 3-oxoadipate:NAD+ oxidoreductase (rxn02141_c0), EC 1.3.1.32
   H+ + NADH + Maleylacetate → NAD + 3-Oxoadipate  (cytosol)
   Genes: EGBHEG_04120 or EGBHEG_26430 or EGBHEG_26450
   KEGG R02988; MetaNetX MNXR107871

2. 3-oxoadipate:NADP+ oxidoreductase (rxn02142_c0), EC 1.3.1.32
   H+ + NADPH + Maleylacetate → NADP + 3-Oxoadipate  (cytosol)
   Genes: EGBHEG_04120 or EGBHEG_26430 or EGBHEG_26450
   KEGG R02989; MetaNetX MNXR107872

3. maleylacetate reductase (rxn16086_c0), EC 1.3.1.32
   H+ + NADH + 5-Methylmaleylacetate → NAD + 2-Methyl-3-oxoadipate  (cytosol)
   Genes: EGBHEG_04120 or EGBHEG_26430 or EGBHEG_26450